One subsystem of 2702.332 (emmamglass/bacterialvaginosis_interactions), a genome-scale metabolic model of Gardnerella vaginalis: 3 reactions and 6 genes.
The model file names no subsystems; reactions are grouped by the subsystem or pathway that their identifiers have in BiGG, VMH, KEGG or MetaCyc, so a group may be only a fragment of its pathway.
Gene identifiers with a prefix, such as con:TQ29_04800, appear to be sequence matches in KEGG and can belong to other species.

1. reduced ferredoxin:dinitrogen oxidoreductase (ATP-hydrolysing), EC 1.18.6.1
   N2 + 8 Reducedferredoxin + 16 H2O + 16 ATP ⇌ 8 Oxidizedferredoxin + H2 + 16 ADP + 16 Phosphate + 2 NH3 + 6 H+  (cytosol)
   Genes: con:TQ29_04800 or mdv:C5Q96_04625

2. ATP:carbamate phosphotransferase, EC 2.7.2.2
   Carbamate + ATP ⇌ ADP + Carbamoylphosphate  (cytosol)
   Genes: haxi:HAALTHF_04080n or gva:HMPREF0424_0918 or gva:HMPREF0424_0917

3. ammonium-hydroxide:NADP+ oxidoreductase, EC 1.7.1.4
   Nitrite + 3 NADH + 4 H+ → NH4OH + H2O + 3 NAD  (cytosol)
   Genes: mah:MEALZ_2286

Subsystem: Nitrogen metabolism